Others in Escherichia coli 3 3884
Subsystem of AGORA2 Escherichia coli 3 3884, a genome-scale metabolic model of Escherichia coli 3 3884, version 2.01. It holds 6 reactions and 8 genes.

1. Carnityl-CoA dehydratse, EC 4.2.1.149
   L-Carnitinyl-CoA ⇌ crotonobetainyl-CoA + H2O  (cytosol)
   Genes: EC33884_RS22325 or WP_000004397.1

2. 2,3-dihydroxybenzoate adenylate synthase, EC 2.7.7.58
   2,3-Dihydroxybenzoate + ATP + H+ → (2,3-Dihydroxybenzoyl)adenylate + Diphosphate  (cytosol)
   Genes: EC33884_RS10150

3. Protein arginine iminohydrolase
   L-Arginyl-Protein + H2O + H+ ⇌ Ammonium + Protein L-citrulline  (cytosol)
   Genes: EC33884_RS10840

4. NADPH protein-disulfide oxidoreductase
   NADP+ + Protein dithiol ⇌ H+ + NADPH + Protein disulfide  (cytosol)
   Genes: EC33884_RS23835

5. triphosphoribosyl-dephospho-CoA synthase
   ATP + Dephospho-CoA + H+ ⇌ Adenine + 2-(5-triphosphoribosyl)-3-dephospho-CoA  (cytosol)
   Genes: WP_001295473.1 or EC33884_RS19275

6. Peptide-methionine thioredoxin-disulfide S-oxidoreductase
   H2O + Peptide-L-methionine + Oxidized thioredoxin ⇌ Peptide-L-methionine (R)-S-oxide + Reduced thioredoxin  (cytosol)
   Genes: EC33884_RS03300

Genes: EC33884_RS22325, WP_000004397.1, EC33884_RS10150, EC33884_RS10840, EC33884_RS23835, WP_001295473.1, EC33884_RS19275, EC33884_RS03300